2702.469 (emmamglass/bacterialvaginosis_interactions): Exchange and demand reactions
Organism: Gardnerella vaginalis
68 reactions.

Boundary reactions, extracellular, both ways: Mg; hexadecanoyl-acp; L-ala-L-leu; UDP-N-acetylglucosamine; Glycerophosphoglycerol; Co3+; 3-Methyl-2-oxobutanoate; Na+; Mn2+; L-Prolinylglycine; Supraene; FADH2; Tetradecenoyl-CoA; Selenocysteine; Oxaloacetate; Pantoate; dAMP; Farnesylfarnesylgeraniol; tetracosanoate; Ca2+; K+; Acetyl-ACP; Selenite; fructoselysine; TPP; L-ala-L-gln; L-ala-L-his; Dethiobiotin; Tetrathionate; Sphinganine 1-phosphate; Citrate; L-alanine-D-glutamate-meso-2,6-diaminoheptanedioate-D-alanine; 3MOP; L-Malate; Malonyl-CoA; L-met-L-ala; 5-Methyltetrahydrofolate; Farnesyldiphosphate; fe3; Cl-; H+; Sulfite; methymenaquinol 7; H2O; L-Alanine; L-Arginine; L-Asparagine; L-Aspartate; L-Cysteine; L-Glutamine; L-Glutamate; Glycine; L-Histidine; L-Isoleucine; L-Leucine; L-Lysine; L-Methionine; L-Phenylalanine; L-Proline; L-Serine; L-Threonine; L-Tryptophan; L-Tyrosine; L-Valine; D-Glucose; Co2+; Fe2+.
Boundary reactions, cytosol, leaves the system: Biomass.